EMBL GEMs Fusobacterium nucleatum subsp nucleatum ATCC 25586: Folate Metabolism
Organism: Fusobacterium nucleatum subsp nucleatum ATCC 25586
10 reactions and 8 genes.
The model file names no subsystems; reactions are grouped by the subsystem or pathway that their identifiers have in BiGG, VMH, KEGG or MetaCyc, so a group may be only a fragment of its pathway.

1. Folate reductase, EC 1.5.1.3
   Nicotinamide adenine dinucleotide phosphate - reduced + Folate -> 7,8-Dihydrofolate + Nicotinamide adenine dinucleotide phosphate  (cytosol)
   Genes: NP_603148.1

2. Formimidoyltransferase cyclodeaminase reversible, EC 4.3.1.4
   2 H+ + 5forthf c -> 5,10-Methenyltetrahydrofolate + Ammonium  (cytosol)
   Genes: NP_604299.1

3. Methenyltetrahydrofolate cyclohydrolase, EC 3.5.4.9
   H2O + 5,10-Methenyltetrahydrofolate <-> 10-Formyltetrahydrofolate + H+  (cytosol)
   Genes: NP_603636.1 or NP_604382.1

4. Methylenetetrahydrofolate dehydrogenase (NADP), EC 1.5.1.5
   5,10-Methylenetetrahydrofolate + Nicotinamide adenine dinucleotide phosphate <-> 5,10-Methenyltetrahydrofolate + Nicotinamide adenine dinucleotide phosphate - reduced  (cytosol)
   Genes: NP_604382.1

5. Glycolaldehyde dehydrogenase, EC 1.2.1.21
   Glycolaldehyde + H2O + Nicotinamide adenine dinucleotide -> Glycolate + 2 H+ + Nicotinamide adenine dinucleotide - reduced  (cytosol)

6. Formimidoyltransferase cyclodeaminase, EC 4.3.1.4
   L-Glutamate + 5forthf c <-> H+ + 5,6,7,8-Tetrahydrofolate + N-Formimidoyl-L-glutamate  (cytosol)
   Genes: NP_603638.1

7. Formate-tetrahydrofolate ligase, EC 6.3.4.3
   ATP + Formate + 5,6,7,8-Tetrahydrofolate -> 10-Formyltetrahydrofolate + ADP + Phosphate  (cytosol)
   Genes: NP_602867.1 or NP_604382.1

8. 2-amino-4-hydroxy-6-hydroxymethyldihydropteridine diphosphokinase
   ATP + 2 Amino 4 hydroxy 6 hydroxymethyl 7 8 dihydropteridine -> AMP + H+ + 2 Amino 4 hydroxy 6 hydroxymethyl 7 8 dihydropteridine diphosphate  (cytosol)
   Genes: NP_602986.1

9. Dihydropteroate synthase, EC 2.5.1.15
   4-Aminobenzoate + 2 Amino 4 hydroxy 6 hydroxymethyl 7 8 dihydropteridine diphosphate -> Dihydropteroate + Diphosphate  (cytosol)
   Genes: NP_602987.1

10. Methylenetetrahydrofolate dehydrogenase  NAD, EC 1.5.1.15
   5,10-Methylenetetrahydrofolate + Nicotinamide adenine dinucleotide -> 5,10-Methenyltetrahydrofolate + Nicotinamide adenine dinucleotide - reduced  (cytosol)
   Genes: NP_604382.1